AGORA2 Salmonella enterica subsp enterica serovar Enteritidis str CDC 2010K 1457: Glycerophospholipid metabolism (part 2 of 2)
Organism: Salmonella enterica subsp enterica serovar Enteritidis str CDC 2010K 1457
189 reactions and 26 genes.

reaction | equation | compartment | EC | gene rule | PMID
PGSAAI17: anteisoheptadecanoyl-CDPdiacylglycerolsn-glycerol-3-phosphate 3-phosphatidyltransferase | CDP-1,2-dianteisoheptadecanoylglycerol (14-methyl-hexadecanoyl, anteiso-C17) + Glycerol 3-phosphate → CMP + H+ + Phosphatidylglycerophosphate (14-methyl-hexadecanoyl, anteiso-C17) | cytosol | 2.7.8.5 | SEEE1457_RS33105 | -
PGPPAI17: anteisoheptadecanoyl-Phosphatidylglycerophosphate phosphohydrolase | H2O + Phosphatidylglycerophosphate (14-methyl-hexadecanoyl, anteiso-C17) → Phosphatidylglycerol (14-methyl-hexadecanoyl, anteiso-C17) + phosphate | cytosol | 3.1.3.27 | SEEE1457_RS29570 or SEEE1457_RS34360 | -
PSSAAI17: anteisoheptadecanoyl-CDPdiacylglycerol-serine O-phosphatidyltransferase | CDP-1,2-dianteisoheptadecanoylglycerol (14-methyl-hexadecanoyl, anteiso-C17) + L-serine → CMP + H+ + Phosphatidylserine (14-methyl-hexadecanoyl, anteiso-C17) | cytosol | 2.7.8.8 | SEEE1457_RS43320 | -
PSDAI17: anteisoheptadecanoyl-phosphatidylserine decarboxylase | H+ + Phosphatidylserine (14-methyl-hexadecanoyl, anteiso-C17) → CO2 + Phosphatidylethanolamine (14-methyl-hexadecanoyl, anteiso-C17) | cytosol | 4.1.1.65 | SEEE1457_RS41805 | -
G3PATI14: isotetradecanoyl-glycerol-3-phosphate O-acyltransferase | Glycerol 3-phosphate + H+ + fa1coa,Iso-C14:0 CoA Isotetradecanoyl-CoA → 1-isotetradecanoyl-sn-glycerol 3-phosphate (12-methyl-tridecanoyl, iso-C14) + CoA | cytosol | 2.3.1.15 | SEEE1457_RS41270 or (SEEE1457_RS37015 and SEEE1457_RS43435) | -
ACOAAGPATI14: isotetradecanoyl-1-acylglycerol-3-phosphate O-acyltransferase | 1-isotetradecanoyl-sn-glycerol 3-phosphate (12-methyl-tridecanoyl, iso-C14) + fa1coa,Iso-C14:0 CoA Isotetradecanoyl-CoA → CoA + H+ + 1,2-diisotetradecanoyl-sn-glycerol 3-phosphate (12-methyl-tridecanoyl, iso-C14) | cytosol | 2.3.1.51 | SEEE1457_RS43600 | -
DASYNI14: isotetradecanoyl-phosphatidate cytidylyltransferase | CTP + H+ + 1,2-diisotetradecanoyl-sn-glycerol 3-phosphate (12-methyl-tridecanoyl, iso-C14) → CDP-1,2-diisotetradecanoylglycerol (12-methyl-tridecanoyl, iso-C14) + Diphosphate | cytosol | 2.7.7.41 | SEEE1457_RS26685 | -
PGSAI14: isotetradecanoyl-CDPdiacylglycerolsn-glycerol-3-phosphate 3-phosphatidyltransferase | CDP-1,2-diisotetradecanoylglycerol (12-methyl-tridecanoyl, iso-C14) + Glycerol 3-phosphate → CMP + H+ + Phosphatidylglycerophosphate (12-methyltridecanoyl, iso-C14) | cytosol | 2.7.8.5 | SEEE1457_RS33105 | -
PGPPI14: isotetradecanoyl-Phosphatidylglycerophosphate phosphohydrolase | H2O + Phosphatidylglycerophosphate (12-methyltridecanoyl, iso-C14) → Phosphatidylglycerol (12-methyltridecanoyl, iso-C14) + phosphate | cytosol | 3.1.3.27 | SEEE1457_RS29570 or SEEE1457_RS34360 | -
PSSAI14: isotetradecanoyl-CDPdiacylglycerol-serine O-phosphatidyltransferase | CDP-1,2-diisotetradecanoylglycerol (12-methyl-tridecanoyl, iso-C14) + L-serine → CMP + H+ + Phosphatidylserine (12-methyl-tridecanoyl, iso-C14) | cytosol | 2.7.8.8 | SEEE1457_RS43320 | -
PSDI14: isotetradecanoyl-phosphatidylserine decarboxylase | H+ + Phosphatidylserine (12-methyl-tridecanoyl, iso-C14) → CO2 + Phosphatidylethanolamine (12-methyl-tridecanoyl, iso-C14) | cytosol | 4.1.1.65 | SEEE1457_RS41805 | -
G3PATI15: isopentadecanoyl-glycerol-3-phosphate O-acyltransferase | Glycerol 3-phosphate + H+ + fa3coa,Iso-C15:0 CoA Isopentadecanoyl-CoA → 1-isopentadecanoyl-sn-glycerol 3-phosphate (13-methyl-tetradecanoyl, iso-C15) + CoA | cytosol | 2.3.1.15 | SEEE1457_RS41270 or (SEEE1457_RS37015 and SEEE1457_RS43435) | -
ACOAAGPATI15: isopentadecanoyl-1-acylglycerol-3-phosphate O-acyltransferase | 1-isopentadecanoyl-sn-glycerol 3-phosphate (13-methyl-tetradecanoyl, iso-C15) + fa3coa,Iso-C15:0 CoA Isopentadecanoyl-CoA → CoA + H+ + 1,2-diisopentadecanoyl-sn-glycerol 3-phosphate (13-methyl-tetradecanoyl, iso-C15) | cytosol | 2.3.1.51 | SEEE1457_RS43600 | -
DASYNI15: isopentadecanoyl-phosphatidate cytidylyltransferase | CTP + H+ + 1,2-diisopentadecanoyl-sn-glycerol 3-phosphate (13-methyl-tetradecanoyl, iso-C15) → CDP-1,2-diisopentadecanoylglycerol (13-methyl-tetradecanoyl, iso-C15) + Diphosphate | cytosol | 2.7.7.41 | SEEE1457_RS26685 | -
PGSAI15: isopentadecanoyl-CDPdiacylglycerolsn-glycerol-3-phosphate 3-phosphatidyltransferase | CDP-1,2-diisopentadecanoylglycerol (13-methyl-tetradecanoyl, iso-C15) + Glycerol 3-phosphate → CMP + H+ + Phosphatidylglycerophosphate (13-methyltetradecanoyl, iso-C15) | cytosol | 2.7.8.5 | SEEE1457_RS33105 | -
PGPPI15: isopentadecanoyl-Phosphatidylglycerophosphate phosphohydrolase | H2O + Phosphatidylglycerophosphate (13-methyltetradecanoyl, iso-C15) → Phosphatidylglycerol (13-methyltetradecanoyl, iso-C15) + phosphate | cytosol | 3.1.3.27 | SEEE1457_RS29570 or SEEE1457_RS34360 | -
PSSAI15: isopentadecanoyl-CDPdiacylglycerol-serine O-phosphatidyltransferase | CDP-1,2-diisopentadecanoylglycerol (13-methyl-tetradecanoyl, iso-C15) + L-serine → CMP + H+ + Phosphatidylserine (13-methyl-tetradecanoyl, iso-C15) | cytosol | 2.7.8.8 | SEEE1457_RS43320 | -
PSDI15: isopentadecanoyl-phosphatidylserine decarboxylase | H+ + Phosphatidylserine (13-methyl-tetradecanoyl, iso-C15) → CO2 + Phosphatidylethanolamine (13-methyl-tetradecanoyl, iso-C15) | cytosol | 4.1.1.65 | SEEE1457_RS41805 | -
G3PATI16: isohexadecanoyl-glycerol-3-phosphate O-acyltransferase | Glycerol 3-phosphate + H+ + fa6coa,Iso-C16:0 CoA Isohexadecanoyl-CoA → 1-isohexadecanoyl-sn-glycerol 3-phosphate (14-methyl-pentadecanoyl, iso-C16) + CoA | cytosol | 2.3.1.15 | SEEE1457_RS41270 or (SEEE1457_RS43435 and SEEE1457_RS37015) | -
ACOAAGPATI16: isohexadecanoyl-1-acylglycerol-3-phosphate O-acyltransferase | 1-isohexadecanoyl-sn-glycerol 3-phosphate (14-methyl-pentadecanoyl, iso-C16) + fa6coa,Iso-C16:0 CoA Isohexadecanoyl-CoA → CoA + H+ + 1,2-diisohexadecanoyl-sn-glycerol 3-phosphate (14-methyl-pentadecanoyl, iso-C16) | cytosol | 2.3.1.51 | SEEE1457_RS43600 | -
DASYNI16: isohexadecanoyl-phosphatidate cytidylyltransferase | CTP + H+ + 1,2-diisohexadecanoyl-sn-glycerol 3-phosphate (14-methyl-pentadecanoyl, iso-C16) → CDP-1,2-diisohexadecanoylglycerol (14-methyl-pentadecanoyl, iso-C16) + Diphosphate | cytosol | 2.7.7.41 | SEEE1457_RS26685 | -
PGSAI16: isohexadecanoyl-CDPdiacylglycerolsn-glycerol-3-phosphate 3-phosphatidyltransferase | CDP-1,2-diisohexadecanoylglycerol (14-methyl-pentadecanoyl, iso-C16) + Glycerol 3-phosphate → CMP + H+ + Phosphatidylglycerophosphate (14-methylpentadecanoyl, iso-C16) | cytosol | 2.7.8.5 | SEEE1457_RS33105 | -
PGPPI16: isohexadecanoyl-Phosphatidylglycerophosphate phosphohydrolase | H2O + Phosphatidylglycerophosphate (14-methylpentadecanoyl, iso-C16) → Phosphatidylglycerol (14-methylpentadecanoyl, iso-C16) + phosphate | cytosol | 3.1.3.27 | SEEE1457_RS29570 or SEEE1457_RS34360 | -
PSSAI16: isohexadecanoyl-CDPdiacylglycerol-serine O-phosphatidyltransferase | CDP-1,2-diisohexadecanoylglycerol (14-methyl-pentadecanoyl, iso-C16) + L-serine → CMP + H+ + Phosphatidylserine (14-methyl-pentadecanoyl, iso-C16) | cytosol | 2.7.8.8 | SEEE1457_RS43320 | -
PSDI16: isohexadecanoyl-phosphatidylserine decarboxylase | H+ + Phosphatidylserine (14-methyl-pentadecanoyl, iso-C16) → CO2 + Phosphatidylethanolamine (14-methyl-pentadecanoyl, iso-C16) | cytosol | 4.1.1.65 | SEEE1457_RS41805 | -
G3PATI17: isoheptadecanoyl-glycerol-3-phosphate O-acyltransferase | Glycerol 3-phosphate + fa11coa, Iso-C17:0 CoA Isoheptadecanoyl-CoA → 1-isoheptadecanoyl-sn-glycerol 3-phosphate (15-methyl-hexadecanoyl, iso-C17) + CoA | cytosol | 2.3.1.15 | SEEE1457_RS41270 or (SEEE1457_RS43435 and SEEE1457_RS37015) | -
ACOAAGPATI17: isoheptadecanoyl-1-acylglycerol-3-phosphate O-acyltransferase | 1-isoheptadecanoyl-sn-glycerol 3-phosphate (15-methyl-hexadecanoyl, iso-C17) + fa11coa, Iso-C17:0 CoA Isoheptadecanoyl-CoA → CoA + 1,2-diisoheptadecanoyl-sn-glycerol 3-phosphate (15-methyl-hexadecanoyl, iso-C17) | cytosol | 2.3.1.51 | SEEE1457_RS43600 | -
DASYNI17: isoheptadecanoyl-phosphatidate cytidylyltransferase | CTP + H+ + 1,2-diisoheptadecanoyl-sn-glycerol 3-phosphate (15-methyl-hexadecanoyl, iso-C17) → CDP-1,2-diisoheptadecanoylglycerol (15-methyl-hexadecanoyl, iso-C17) + Diphosphate | cytosol | 2.7.7.41 | SEEE1457_RS26685 | -
PGSAI17: isoheptadecanoyl-CDPdiacylglycerolsn-glycerol-3-phosphate 3-phosphatidyltransferase | CDP-1,2-diisoheptadecanoylglycerol (15-methyl-hexadecanoyl, iso-C17) + Glycerol 3-phosphate → CMP + H+ + Phosphatidylglycerophosphate (15-methyl-hexadecanoyl, iso-C17) | cytosol | 2.7.8.5 | SEEE1457_RS33105 | -
PGPPI17: isoheptadecanoyl-Phosphatidylglycerophosphate phosphohydrolase | H2O + Phosphatidylglycerophosphate (15-methyl-hexadecanoyl, iso-C17) → Phosphatidylglycerol (15-methyl-hexadecanoyl, iso-C17) + phosphate | cytosol | 3.1.3.27 | SEEE1457_RS29570 or SEEE1457_RS34360 | -
PSSAI17: isoheptadecanoyl-CDPdiacylglycerol-serine O-phosphatidyltransferase | CDP-1,2-diisoheptadecanoylglycerol (15-methyl-hexadecanoyl, iso-C17) + L-serine → CMP + H+ + Phosphatidylserine (15-methyl-hexadecanoyl, iso-C17) | cytosol | 2.7.8.8 | SEEE1457_RS43320 | -
PSDI17: isoheptadecanoyl-phosphatidylserine decarboxylase | H+ + Phosphatidylserine (15-methyl-hexadecanoyl, iso-C17) → CO2 + Phosphatidylethanolamine (15-methyl-hexadecanoyl, iso-C17) | cytosol | 4.1.1.65 | SEEE1457_RS41805 | -
G3PD1: Glycerol-3-Phosphate Dehydrogenase (NAD) | Glycerol 3-phosphate + NAD+ ⇌ Dihydroxyacetone phosphate + H+ + NADH | cytosol | 1.1.1.94 | SEEE1457_RS31285 | -
G3PD2: glycerol-3-phosphate dehydrogenase (NADP) | Glycerol 3-phosphate + NADP+ → Dihydroxyacetone phosphate + H+ + NADPH | cytosol | 1.1.1.94 | SEEE1457_RS31285 | -
G3PD5: glycerol-3-phosphate dehydrogenase (ubiquinone-8) | Glycerol 3-phosphate + Ubiquinone-8 → Dihydroxyacetone phosphate + Ubiquinol-8 | cytosol | 1.1.99.5 | SEEE1457_RS39505 or (SEEE1457_RS28700 and SEEE1457_RS28695) | -
G3PD6: glycerol-3-phosphate dehydrogenase (menaquinone-8) | Glycerol 3-phosphate + Menaquinone 8 → Dihydroxyacetone phosphate + Menaquinol 8 | cytosol | 1.1.99.5 | SEEE1457_RS39505 or (SEEE1457_RS28700 and SEEE1457_RS28695) | -
G3PD7: glycerol-3-phosphate dehydrogenase (demethylmenaquinone-8) | 2-Demethylmenaquinone 8 + Glycerol 3-phosphate → 2-Demethylmenaquinol 8 + Dihydroxyacetone phosphate | cytosol | 1.1.99.5 | SEEE1457_RS39505 or (SEEE1457_RS28695 and SEEE1457_RS28700) | -
G3PD8i: glycerol 3 phosphate dehydrogenase FAD irreversible | FAD + Glycerol 3-phosphate → Dihydroxyacetone phosphate + FADH2 | cytosol | - | SEEE1457_RS28695 or SEEE1457_RS39505 or SEEE1457_RS28700 | -
PSSA140: Phosphatidylserine syntase (n-C14:0) | CDP-1,2-ditetradecanoylglycerol + L-serine → CMP + H+ + phosphatidylserine (ditetradecanoyl, n-C14:0) | cytosol | 2.7.8.8 | SEEE1457_RS43320 | -
PSD140: Phosphatidylserine decarboxylase (n-C14:0) | H+ + phosphatidylserine (ditetradecanoyl, n-C14:0) → CO2 + phosphatidylethanolamine (ditetradecanoyl, n-C14:0) | cytosol | 4.1.1.65 | SEEE1457_RS41805 | -
CHCOAL: 6-carboxyhexanoate-CoA ligase | ATP + CoA + Pimelate → AMP + Pimeloyl-CoA + Diphosphate | cytosol | 6.2.1.14 | - | -
DAGK120: diacylglycerol kinase (n-C12:0) | 1,2-Diacyl-sn-glycerol (didodecanoyl, n-C12:0) + ATP → ADP + H+ + 1,2-didodecanoyl-sn-glycerol 3-phosphate | cytosol | 2.7.1.107 | SEEE1457_RS41275 | -
DAGK140: diacylglycerol kinase (n-C14:0) | 1,2-Diacyl-sn-glycerol (ditetradecanoyl, n-C14:0) + ATP → ADP + H+ + 1,2-ditetradecanoyl-sn-glycerol 3-phosphate | cytosol | 2.7.1.107 | SEEE1457_RS41275 | -
DAGK141: diacylglycerol kinase (n-C14:1) | 1,2-Diacyl-sn-glycerol (ditetradec-7-enoyl, n-C14:1) + ATP → ADP + H+ + 1,2-ditetradec-7-enoyl-sn-glycerol 3-phosphate | cytosol | 2.7.1.107 | SEEE1457_RS41275 | -
DAGK160: diacylglycerol kinase (n-C16:0) | 1,2-Diacyl-sn-glycerol (dihexadecanoyl, n-C16:0) + ATP → ADP + H+ + 1,2-dihexadecanoyl-sn-glycerol 3-phosphate | cytosol | 2.7.1.107 | SEEE1457_RS41275 | -
DAGK161: diacylglycerol kinase (n-C16:1) | 1,2-Diacyl-sn-glycerol (dihexadec-9-enoyl, n-C16:1) + ATP → ADP + H+ + 1,2-dihexadec-9-enoyl-sn-glycerol 3-phosphate | cytosol | 2.7.1.107 | SEEE1457_RS41275 | -
DAGK180: diacylglycerol kinase (n-C18:0) | 1,2-Diacyl-sn-glycerol (dioctadecanoyl, n-C18:0) + ATP → ADP + H+ + 1,2-dioctadecanoyl-sn-glycerol 3-phosphate | cytosol | 2.7.1.107 | SEEE1457_RS41275 | -
DAGK181: diacylglycerol kinase (n-C18:1) | 1,2-Diacyl-sn-glycerol (dioctadec-11-enoyl, n-C18:1) + ATP → ADP + H+ + 1,2-dioctadec-11-enoyl-sn-glycerol 3-phosphate | cytosol | 2.7.1.107 | SEEE1457_RS41275 | -
GPDDA1: Glycerophosphodiester Phosphodiesterase (Glycerophosphocholine) | sn-Glycero-3-phosphocholine + H2O → Choline + Glycerol 3-phosphate + H+ | cytosol | 3.1.4.2, 3.1.4.46 | SEEE1457_RS39635 or SEEE1457_RS28710 | -
IAHDGK: anteisoheptadecanoyl-Diacylglycerol kinase | 1,2-Dianteisoheptadecanoyl-sn-glycerol + ATP → ADP + H+ + 1,2-dianteisoheptadecanoyl-sn-glycerol 3-phosphate (14-methyl-hexadecanoyl, anteiso-C17) | cytosol | 2.7.1.107 | SEEE1457_RS41275 | -
IAPDGK: anteisopentadecanoyl-Diacylglycerol kinase | 1,2-Dianteisopentadecanoyl-sn-glycerol + ATP → ADP + H+ + 1,2-dianteisopentadecanoyl-sn-glycerol 3-phosphate (12-methyl-tetradecanoyl, anteiso-C15) | cytosol | 2.7.1.107 | SEEE1457_RS41275 | -
IHDGK: isoheptadecanoyl-Diacylglycerol kinase | 1,2-Diisoheptadecanoyl-sn-glycerol + ATP → ADP + H+ + 1,2-diisoheptadecanoyl-sn-glycerol 3-phosphate (15-methyl-hexadecanoyl, iso-C17) | cytosol | 2.7.1.107 | SEEE1457_RS41275 | -
IHXDGK: isohexadecanoyl-Diacylglycerol kinase | 1,2-Diisohexadecanoyl-sn-glycerol + ATP → ADP + H+ + 1,2-diisohexadecanoyl-sn-glycerol 3-phosphate (14-methyl-pentadecanoyl, iso-C16) | cytosol | 2.7.1.107 | SEEE1457_RS41275 | -
IPDGK: isopentadecanoyl-Diacylglycerol kinase | 1,2-Diisopentadecanoyl-sn-glycerol + ATP → ADP + H+ + 1,2-diisopentadecanoyl-sn-glycerol 3-phosphate (13-methyl-tetradecanoyl, iso-C15) | cytosol | 2.7.1.107 | SEEE1457_RS41275 | -
ITDGK: isotetradecanoyl-Diacylglycerol kinase | 1,2-Diisotetradecanoyl-sn-glycerol + ATP → ADP + H+ + 1,2-diisotetradecanoyl-sn-glycerol 3-phosphate (12-methyl-tridecanoyl, iso-C14) | cytosol | 2.7.1.107 | SEEE1457_RS41275 | -
LPLIPAL1E120: Lysophospholipase L1 (2-acylglycerophosphoethanolamine, n-C12:0) | 1-Acyl-sn-glycero-3-phosphoethanolamine (n-C12:0) + H2O → laurate + sn-Glycero-3-phosphoethanolamine + H+ | cytosol | 3.1.1.5 | SEEE1457_RS42760 | -
GPDDA2: Glycerophosphodiester phosphodiesterase (Glycerophosphoethanolamine) | sn-Glycero-3-phosphoethanolamine + H2O → Ethanolamine + Glycerol 3-phosphate + H+ | cytosol | 3.1.4.46 | SEEE1457_RS39635 or SEEE1457_RS28710 | -
LPLIPAL1E140: Lysophospholipase L1 (2-acylglycerophosphoethanolamine, n-C14:0) | 1-Acyl-sn-glycero-3-phosphoethanolamine (n-C14:0) + H2O → sn-Glycero-3-phosphoethanolamine + H+ + tetradecanoate (n-C14:0) | cytosol | 3.1.1.5 | SEEE1457_RS42760 | -
LPLIPAL1E141: Lysophospholipase L1 (2-acylglycerophosphoethanolamine, n-C14:1) | 1-Acyl-sn-glycero-3-phosphoethanolamine (n-C14:1) + H2O → sn-Glycero-3-phosphoethanolamine + H+ + tetradecenoate (n-C14:1) | cytosol | 3.1.1.5 | SEEE1457_RS42760 | -
LPLIPAL1E160: Lysophospholipase L1 (2-acylglycerophosphoethanolamine, n-C16:0) | 1-Acyl-sn-glycero-3-phosphoethanolamine (n-C16:0) + H2O → sn-Glycero-3-phosphoethanolamine + H+ + Hexadecanoate (n-C16:0) | cytosol | 3.1.1.5 | SEEE1457_RS42760 | -
LPLIPAL1E161: Lysophospholipase L1 (2-acylglycerophosphoethanolamine, n-C16:1) | 1-Acyl-sn-glycero-3-phosphoethanolamine (n-C16:1) + H2O → sn-Glycero-3-phosphoethanolamine + H+ + Hexadecenoate (n-C16:1) | cytosol | 3.1.1.5 | SEEE1457_RS42760 | -
LPLIPAL1E180: Lysophospholipase L1 (2-acylglycerophosphoethanolamine, n-C18:0) | 1-Acyl-sn-glycero-3-phosphoethanolamine (n-C18:0) + H2O → sn-Glycero-3-phosphoethanolamine + H+ + octadecanoate (n-C18:0) | cytosol | 3.1.1.5 | SEEE1457_RS42760 | -
LPLIPAL1E181: Lysophospholipase L1 (2-acylglycerophosphoethanolamine, n-C18:1) | 1-Acyl-sn-glycero-3-phosphoethanolamine (n-C18:1) + H2O → sn-Glycero-3-phosphoethanolamine + H+ + octadecenoate (n-C18:1) | cytosol | 3.1.1.5 | SEEE1457_RS42760 | -
LPLIPAL1G120: Lysophospholipase L1 (2-acylglycerophosphoglycerol, n-C12:0) | 1-Acyl-sn-glycero-3-phosphoglycerol (n-C12:0) + H2O → laurate + Glycerophosphoglycerol + H+ | cytosol | 3.1.1.5 | SEEE1457_RS42760 | -
GPDDA4: Glycerophosphodiester phosphodiesterase (Glycerophosphoglycerol) | Glycerophosphoglycerol + H2O → Glycerol 3-phosphate + Glycerol + H+ | cytosol | 3.1.4.46 | SEEE1457_RS39635 or SEEE1457_RS28710 | -
LPLIPAL1G140: Lysophospholipase L1 (2-acylglycerophosphoglycerol, n-C14:0) | 1-Acyl-sn-glycero-3-phosphoglycerol (n-C14:0) + H2O → Glycerophosphoglycerol + H+ + tetradecanoate (n-C14:0) | cytosol | 3.1.1.5 | SEEE1457_RS42760 | -
LPLIPAL1G141: Lysophospholipase L1 (2-acylglycerophosphoglycerol, n-C14:1) | 1-Acyl-sn-glycero-3-phosphoglycerol (n-C14:1) + H2O → Glycerophosphoglycerol + H+ + tetradecenoate (n-C14:1) | cytosol | 3.1.1.5 | SEEE1457_RS42760 | -
LPLIPAL1G160: Lysophospholipase L1 (2-acylglycerophosphoglycerol, n-C16:0) | 1-Acyl-sn-glycero-3-phosphoglycerol (n-C16:0) + H2O → Glycerophosphoglycerol + H+ + Hexadecanoate (n-C16:0) | cytosol | 3.1.1.5 | SEEE1457_RS42760 | -
LPLIPAL1G161: Lysophospholipase L1 (2-acylglycerophosphoglycerol, n-C16:1) | 1-Acyl-sn-glycero-3-phosphoglycerol (n-C16:1) + H2O → Glycerophosphoglycerol + H+ + Hexadecenoate (n-C16:1) | cytosol | 3.1.1.5 | SEEE1457_RS42760 | -
LPLIPAL1G180: Lysophospholipase L1 (2-acylglycerophosphoglycerol, n-C18:0) | 1-Acyl-sn-glycero-3-phosphoglycerol (n-C18:0) + H2O → Glycerophosphoglycerol + H+ + octadecanoate (n-C18:0) | cytosol | 3.1.1.5 | SEEE1457_RS42760 | -
LPLIPAL1G181: Lysophospholipase L1 (2-acylglycerophosphoglycerol, n-C18:1) | 1-Acyl-sn-glycero-3-phosphoglycerol (n-C18:1) + H2O → Glycerophosphoglycerol + H+ + octadecenoate (n-C18:1) | cytosol | 3.1.1.5 | SEEE1457_RS42760 | -
LPLIPAL2A120: Lysophospholipase L2 (2-acylglycerophosphotidate, n-C12:0) | 2-dodecanoyl-sn-glycerol 3-phosphate + H2O → laurate + Glycerol 3-phosphate + 2 H+ | cytosol | 3.1.1.5 | SEEE1457_RS42760 | -
LPLIPAL2A140: Lysophospholipase L2 (2-acylglycerophosphotidate, n-C14:0) | 2-tetradecanoyl-sn-glycerol 3-phosphate + H2O → Glycerol 3-phosphate + 2 H+ + tetradecanoate (n-C14:0) | cytosol | 3.1.1.5 | SEEE1457_RS42760 | -
LPLIPAL2A141: Lysophospholipase L2 (2-acylglycerophosphotidate, n-C14:1) | 2-tetradec-7-enoyl-sn-glycerol 3-phosphate + H2O → Glycerol 3-phosphate + 2 H+ + tetradecenoate (n-C14:1) | cytosol | 3.1.1.5 | SEEE1457_RS42760 | -
LPLIPAL2A160: Lysophospholipase L2 (2-acylglycerophosphotidate, n-C16:0) | 2-hexadecanoyl-sn-glycerol 3-phosphate + H2O → Glycerol 3-phosphate + 2 H+ + Hexadecanoate (n-C16:0) | cytosol | 3.1.1.5 | SEEE1457_RS42760 | -
LPLIPAL2A161: Lysophospholipase L2 (2-acylglycerophosphotidate, n-C16:1) | 2-hexadec-9-enoyl-sn-glycerol 3-phosphate + H2O → Glycerol 3-phosphate + 2 H+ + Hexadecenoate (n-C16:1) | cytosol | 3.1.1.5 | SEEE1457_RS42760 | -
LPLIPAL2A180: Lysophospholipase L2 (2-acylglycerophosphotidate, n-C18:0) | 2-octadecanoyl-sn-glycerol 3-phosphate + H2O → Glycerol 3-phosphate + 2 H+ + octadecanoate (n-C18:0) | cytosol | 3.1.1.5 | SEEE1457_RS42760 | -
LPLIPAL2A181: Lysophospholipase L2 (2-acylglycerophosphotidate, n-C18:1) | 2-octadec-11-enoyl-sn-glycerol 3-phosphate + H2O → Glycerol 3-phosphate + 2 H+ + octadecenoate (n-C18:1) | cytosol | 3.1.1.5 | SEEE1457_RS42760 | -
LPLIPAL2E120: Lysophospholipase L2 (2-acylglycerophosphoethanolamine, n-C12:0) | 2-Acyl-sn-glycero-3-phosphoethanolamine (n-C12:0) + H2O → laurate + sn-Glycero-3-phosphoethanolamine + H+ | cytosol | 3.1.1.5 | SEEE1457_RS42760 | -
LPLIPAL2E140: Lysophospholipase L2 (2-acylglycerophosphoethanolamine, n-C14:0) | 2-Acyl-sn-glycero-3-phosphoethanolamine (n-C14:0) + H2O → sn-Glycero-3-phosphoethanolamine + H+ + tetradecanoate (n-C14:0) | cytosol | 3.1.1.5 | SEEE1457_RS42760 | -
LPLIPAL2E141: Lysophospholipase L2 (2-acylglycerophosphoethanolamine, n-C14:1) | 2-Acyl-sn-glycero-3-phosphoethanolamine (n-C14:1) + H2O → sn-Glycero-3-phosphoethanolamine + H+ + tetradecenoate (n-C14:1) | cytosol | 3.1.1.5 | SEEE1457_RS42760 | -
LPLIPAL2E160: Lysophospholipase L2 (2-acylglycerophosphoethanolamine, n-C16:0) | 2-Acyl-sn-glycero-3-phosphoethanolamine (n-C16:0) + H2O → sn-Glycero-3-phosphoethanolamine + H+ + Hexadecanoate (n-C16:0) | cytosol | 3.1.1.5 | SEEE1457_RS42760 | -
LPLIPAL2E161: Lysophospholipase L2 (2-acylglycerophosphoethanolamine, n-C16:1) | 2-Acyl-sn-glycero-3-phosphoethanolamine (n-C16:1) + H2O → sn-Glycero-3-phosphoethanolamine + H+ + Hexadecenoate (n-C16:1) | cytosol | 3.1.1.5 | SEEE1457_RS42760 | -
LPLIPAL2E180: Lysophospholipase L2 (2-acylglycerophosphoethanolamine, n-C18:0) | 2-Acyl-sn-glycero-3-phosphoethanolamine (n-C18:0) + H2O → sn-Glycero-3-phosphoethanolamine + H+ + octadecanoate (n-C18:0) | cytosol | 3.1.1.5 | SEEE1457_RS42760 | -
LPLIPAL2E181: Lysophospholipase L2 (2-acylglycerophosphoethanolamine, n-C18:1) | 2-Acyl-sn-glycero-3-phosphoethanolamine (n-C18:1) + H2O → sn-Glycero-3-phosphoethanolamine + H+ + octadecenoate (n-C18:1) | cytosol | 3.1.1.5 | SEEE1457_RS42760 | -
LPLIPAL2G120: Lysophospholipase L2 (2-acylglycerophosphoglycerol, n-C12:0) | 2-Acyl-sn-glycero-3-phosphoglycerol (n-C12:0) + H2O → laurate + Glycerophosphoglycerol + H+ | cytosol | 3.1.1.5 | SEEE1457_RS42760 | -
LPLIPAL2G140: Lysophospholipase L2 (2-acylglycerophosphoglycerol, n-C14:0) | 2-Acyl-sn-glycero-3-phosphoglycerol (n-C14:0) + H2O → Glycerophosphoglycerol + H+ + tetradecanoate (n-C14:0) | cytosol | 3.1.1.5 | SEEE1457_RS42760 | -
LPLIPAL2G141: Lysophospholipase L2 (2-acylglycerophosphoglycerol, n-C14:1) | 2-Acyl-sn-glycero-3-phosphoglycerol (n-C14:1) + H2O → Glycerophosphoglycerol + H+ + tetradecenoate (n-C14:1) | cytosol | 3.1.1.5 | SEEE1457_RS42760 | -
LPLIPAL2G160: Lysophospholipase L2 (2-acylglycerophosphoglycerol, n-C16:0) | 2-Acyl-sn-glycero-3-phosphoglycerol (n-C16:0) + H2O → Glycerophosphoglycerol + H+ + Hexadecanoate (n-C16:0) | cytosol | 3.1.1.5 | SEEE1457_RS42760 | -
LPLIPAL2G161: Lysophospholipase L2 (2-acylglycerophosphoglycerol, n-C16:1) | 2-Acyl-sn-glycero-3-phosphoglycerol (n-C16:1) + H2O → Glycerophosphoglycerol + H+ + Hexadecenoate (n-C16:1) | cytosol | 3.1.1.5 | SEEE1457_RS42760 | -
LPLIPAL2G180: Lysophospholipase L2 (2-acylglycerophosphoglycerol, n-C18:0) | 2-Acyl-sn-glycero-3-phosphoglycerol (n-C18:0) + H2O → Glycerophosphoglycerol + H+ + octadecanoate (n-C18:0) | cytosol | 3.1.1.5 | SEEE1457_RS42760 | -
LPLIPAL2G181: Lysophospholipase L2 (2-acylglycerophosphoglycerol, n-C18:1) | 2-Acyl-sn-glycero-3-phosphoglycerol (n-C18:1) + H2O → Glycerophosphoglycerol + H+ + octadecenoate (n-C18:1) | cytosol | 3.1.1.5 | SEEE1457_RS42760 | -